allOutput (diCenzo-GC/S_meliloti_pSymA_swapping): Transport (part 2 of 2)
Organism: an organism or community that the file does not name
224 reactions and 419 genes.
The model file names no subsystems; reactions are grouped by the subsystem or pathway that their identifiers have in BiGG, VMH, KEGG or MetaCyc, so a group may be only a fragment of its pathway.

reaction | equation | compartment | EC | gene rule | PMID
D-mannose transport via PEP:Pyr PTS (periplasm) | D-Mannose [extracellular space] + Phosphoenolpyruvate [cytosol] ⇌ Pyruvate [cytosol] + D-mannose-6-phosphate [cytosol] | several | - | smc02753 or smc02753 | -
succinate transport via proton symport (2 H) (periplasm) | Succinate [extracellular space] + 2 H+ [extracellular space] ⇌ 2 H+ [cytosol] + Succinate [cytosol] | several | - | Annotation_Ak83.CDS.9699 | -
D-malate transport via proton symport (2 H) (periplasm) | 2 H+ [extracellular space] + D-Malate [extracellular space] ⇌ 2 H+ [cytosol] + D-Malate [cytosol] | several | - | Annotation_Ak83.CDS.9699 | -
L-malate transport via proton symport (2 H) (periplasm) | 2 H+ [extracellular space] + L-Malate [extracellular space] ⇌ 2 H+ [cytosol] + L-Malate [cytosol] | several | - | Annotation_Ak83.CDS.9699 | -
cytochrome-c oxidase (H+/e- = 2) | 6 H+ [cytosol] + 0.5 O2 [cytosol] + 2 Cytochrome c2+ [cytosol] ⇌ 4 H+ [extracellular space] + H2O [cytosol] + 2 Cytochrome c3+ [cytosol] | several | 1.9.3.1 | ((Annotation_Ak83.CDS.10242 or smc00013) and smc03941 and (smc00010 or Annotation_Ak83.CDS.10242) and (smc00009 or Annotation_Ak83.CDS.9473 or Annotation_Ak83.CDS.10244)) or (((smc00013) and smc03941 and (smc00010) and (smc00009))) | -
cytochrome oxidase bo3 (ubiquinol-8: 2.5 protons) | 2.5 H+ [cytosol] + 0.5 O2 [cytosol] + Ubiquinol-8 [cytosol] → 2.5 H+ [extracellular space] + Ubiquinone-8 [cytosol] + H2O [cytosol] | several | - | (Annotation_Ak83.CDS.9895 or Annotation_Ak83.CDS.9893 or unknown genes and smc00187 and smc00188 and unknown gene) or Annotation_Ak83.CDS.9896 or unknown genes and smc02463) or Annotation_Ak83.CDS.9894) or ((unknown genes and smc00187 and smc00188 and unknown genes and smc02463))) | -
Glucose dehydrogenase (ubiquinone-8 as acceptor) | H2O [extracellular space] + D-Glucose [extracellular space] + Ubiquinone-8 [cytosol] → H+ [extracellular space] + GLCN [extracellular space] + Ubiquinol-8 [cytosol] | several | - | smc00110 or (smc00110) | -
NADH dehydrogenase (ubiquinone-8 & 3.5 protons) | NADH [cytosol] + Ubiquinone-8 [cytosol] + 4.5 H+ [cytosol] ⇌ 3.5 H+ [extracellular space] + NAD [cytosol] + Ubiquinol-8 [cytosol] | several | 1.6.5.3 | ((smc01924 or Annotation_Ak83.CDS.8612) and (smc01925 or Annotation_Ak83.CDS.8609 or Annotation_Ak83.CDS.8611) and (smc01923 or Annotation_Ak83.CDS.8613) and (Annotation_Ak83.CDS.8607 or smc01927) and (smc01917 or Annotation_Ak83.CDS.8602 or smc01919) and (Annotation_Ak83.CDS.8597 or smc01921) and (smc01913 or Annotation_Ak83.CDS.8605) and (smc01922 or Annotation_Ak83.CDS.8598) and (Annotation_Ak83.CDS.8608 or smc01926) and (Annotation_Ak83.CDS.8601 or smc01918) and (smc01920 or Annotation_Ak83.CDS.8600) and (smc01914 or Annotation_Ak83.CDS.8604) and (Annotation_Ak83.CDS.1134 or smc01912) and (smc01915 or Annotation_Ak83.CDS.8603)) or (((smc01924) and (smc01925) and (smc01923) and (smc01927) and (smc01917 or smc01919) and (smc01921) and (smc01913) and (smc01922) and (smc01926) and (smc01918) and (smc01920) and (smc01914) and (smc01912) and (smc01915))) | -
NAD(P) transhydrogenase | 2 H+ [extracellular space] + NADH [cytosol] + NADP [cytosol] ⇌ NAD [cytosol] + NADPH [cytosol] + 2 H+ [cytosol] | several | 1.6.1.1 | ((smc03938 and (smc03950 or smc03939)) or smc00300) or (((smc03938 and (smc03950 or smc03939)) or smc00300)) | -
3-phenylpropionate transport via proton symport, reversible | H+ [extracellular space] + Phenylpropanoate [extracellular space] ⇌ H+ [cytosol] + Phenylpropanoate [cytosol] | several | - | smc00172 or (smc00172) | -
L-asparagine ABC transport | L-Asparagine [extracellular space] + H2O [cytosol] + ATP [cytosol] → H+ [cytosol] + Phosphate [cytosol] + ADP [cytosol] + L-Asparagine [cytosol] | several | 3.6.3.21 | Annotation_Ak83.CDS.8022 and Annotation_Ak83.CDS.8021 and Annotation_Ak83.CDS.8020 and Annotation_Ak83.CDS.8019 and Annotation_Ak83.CDS.8018 | -
Potassium ABC transporter | K+ [extracellular space] + H2O [cytosol] + ATP [cytosol] → K+ [cytosol] + H+ [cytosol] + Phosphate [cytosol] + ADP [cytosol] | several | 3.6.3.10, 3.6.3.12, 7.2.2.d | Annotation_Ak83.CDS.8112 and Annotation_Ak83.CDS.8114 and Annotation_Ak83.CDS.8113 | -
L-alanine ABC transport | L-Alanine [extracellular space] + H2O [cytosol] + ATP [cytosol] → H+ [cytosol] + Phosphate [cytosol] + ADP [cytosol] + L-Alanine [cytosol] | several | 3.6.3.22 | (smc02118 and smc02119 and smc02120 and smc02121) or (smc02118 and smc02119 and smc02120 and smc02121) | -
maltohexaose transport via ABC system | Maltohexaose [extracellular space] + H2O [cytosol] + ATP [cytosol] → H+ [cytosol] + Phosphate [cytosol] + ADP [cytosol] + Maltohexaose [cytosol] | several | - | ((Annotation_Ak83.CDS.10460 or Annotation_Ak83.CDS.9847 or Annotation_Ak83.CDS.9492 or Annotation_Ak83.CDS.9333 or Annotation_Ak83.CDS.10365 or smc01980 or Annotation_Ak83.CDS.10493 or Annotation_Ak83.CDS.9922) or (Annotation_Ak83.CDS.10495 or Annotation_Ak83.CDS.9921 or Annotation_Ak83.CDS.10157 or Annotation_Ak83.CDS.9336) or (Annotation_Ak83.CDS.9923 or Annotation_Ak83.CDS.9335 or Annotation_Ak83.CDS.9849) or (smc01979 or Annotation_Ak83.CDS.3209 or Annotation_Ak83.CDS.9924 or Annotation_Ak83.CDS.9334 or Annotation_Ak83.CDS.9850)) or (((smc01980) or (smc01979)) or ((Annotation_Ak83.CDS.8329))) | -
Mercury (Hg+2) ABC transporter | H2O [cytosol] + ATP [cytosol] + Hg2+ [cytosol] → Hg2+ [extracellular space] + H+ [cytosol] + Phosphate [cytosol] + ADP [cytosol] | several | - | Annotation_Ak83.CDS.10174 or Annotation_Ak83.CDS.8814 | -
Lead (Pb+2) ABC transporter | H2O [cytosol] + ATP [cytosol] + Pb [cytosol] → Pb [extracellular space] + H+ [cytosol] + Phosphate [cytosol] + ADP [cytosol] | several | - | Annotation_Ak83.CDS.10174 or Annotation_Ak83.CDS.8814 | -
Methane transport via diffusion | Methane [extracellular space] ⇌ Methane [cytosol] | several | - | - | -
chlorideion transport out via diffusion | Cl- [extracellular space] ⇌ Cl- [cytosol] | several | - | - | -
glycine reversible transport via sodium symport | Glycine [extracellular space] + Na+ [extracellular space] ⇌ Na+ [cytosol] + Glycine [cytosol] | several | - | smc04263 or smc04263 | -
cytochrome oxidase bd (menaquinol-8: 2 protons) | 2 H+ [cytosol] + 0.5 O2 [cytosol] + Menaquinol 8 [cytosol] → 2 H+ [extracellular space] + H2O [cytosol] + Menaquinone 8 [cytosol] | several | - | (Annotation_Ak83.CDS.9893 or Annotation_Ak83.CDS.9896 or Annotation_Ak83.CDS.9894 or Annotation_Ak83.CDS.9895 or smc00188 or smc02463 or smc00187) or ((smc00188 or smc02463 or smc00187)) | -
D-trehalose ABC transport | TRHL [extracellular space] + H2O [cytosol] + ATP [cytosol] → H+ [cytosol] + Phosphate [cytosol] + ADP [cytosol] + TRHL [cytosol] | several | 3.6.3.18 | ((Annotation_Ak83.CDS.9336 and Annotation_Ak83.CDS.9335 and Annotation_Ak83.CDS.9334 and Annotation_Ak83.CDS.9333) or (smc03061 and smc03062 and smc03063 and smc03065)) or ((smc03061 and smc03062 and smc03063 and smc03065)) | -
L-serine ABC transport | L-Serine [extracellular space] + H2O [cytosol] + ATP [cytosol] → H+ [cytosol] + Phosphate [cytosol] + ADP [cytosol] + L-Serine [cytosol] | several | 3.6.3.21 | (smc02118 and smc02119 and smc02120 and smc02121) or (smc02118 and smc02119 and smc02120 and smc02121) | -
phosphate ABC transporter permease protein | PPi [cytosol] + H+ [cytosol] → PPi [extracellular space] + H+ [extracellular space] | several | - | (smc00827 or smc02861) or ((smc00827 or smc02861)) | -
transport of 4-hydroxybenzyl alcohol [extraorganism-cytosol](passive) | 4-Hydroxy-benzylalcohol [cytosol] → 4-Hydroxy-benzylalcohol [extracellular space] | several | - | - | -
Malonate transport via proton symport | 2 H+ [extracellular space] + Malonate [extracellular space] ⇌ 2 H+ [cytosol] + Malonate [cytosol] | several | - | Annotation_Ak83.CDS.7990 and Annotation_Ak83.CDS.7988 and Annotation_Ak83.CDS.7987 | -
Gly-Cys ABC transporters | Gly-Cys [extracellular space] + H2O [cytosol] + ATP [cytosol] → Phosphate [cytosol] + ADP [cytosol] + Gly-Cys [cytosol] | several | 3.A.1.5.- | ((Annotation_Ak83.CDS.8526 or Annotation_Ak83.CDS.10539 or smc04037 or smc02025 or smc01525 or Annotation_Ak83.CDS.9196 or smc00786 or Annotation_Ak83.CDS.9539 or Annotation_Ak83.CDS.7849 or Annotation_Ak83.CDS.8556) or (Annotation_Ak83.CDS.8019 or smc02423 or smc04288 or Annotation_Ak83.CDS.8520 or Annotation_Ak83.CDS.8662 or Annotation_Ak83.CDS.9660) or (Annotation_Ak83.CDS.10324) or (Annotation_Ak83.CDS.8661 or Annotation_Ak83.CDS.9193 or Annotation_Ak83.CDS.8018 or smc01529 or Annotation_Ak83.CDS.8519) or (smc02830 or Annotation_Ak83.CDS.10322)) or (((smc04037 or smc02025 or smc01525 or smc00786) or (smc02423 or smc04288) or (smc01529) or (smc02830)) or ((Annotation_Ak83.CDS.9016) or (Annotation_Ak83.CDS.9015))) | -
Gly-Leu ABC transporters | Gly-Leu [extracellular space] + H2O [cytosol] + ATP [cytosol] → Phosphate [cytosol] + ADP [cytosol] + Gly-Leu [cytosol] | several | 3.A.1.5.- | ((Annotation_Ak83.CDS.8526 or Annotation_Ak83.CDS.10539 or smc04037 or smc02025 or smc01525 or Annotation_Ak83.CDS.9196 or smc00786 or Annotation_Ak83.CDS.9539 or Annotation_Ak83.CDS.7849 or Annotation_Ak83.CDS.8556) or (Annotation_Ak83.CDS.8019 or smc02423 or smc04288 or Annotation_Ak83.CDS.8520 or Annotation_Ak83.CDS.8662 or Annotation_Ak83.CDS.9660) or (Annotation_Ak83.CDS.10324) or (Annotation_Ak83.CDS.8661 or Annotation_Ak83.CDS.9193 or Annotation_Ak83.CDS.8018 or smc01529 or Annotation_Ak83.CDS.8519) or (smc02830 or Annotation_Ak83.CDS.10322)) or (((smc04037 or smc02025 or smc01525 or smc00786) or (smc02423 or smc04288) or (smc01529) or (smc02830)) or ((Annotation_Ak83.CDS.9016) or (Annotation_Ak83.CDS.9015))) | -
Gly-Phe ABC transporters | Gly-Phe [extracellular space] + H2O [cytosol] + ATP [cytosol] → Phosphate [cytosol] + ADP [cytosol] + Gly-Phe [cytosol] | several | 3.A.1.5.- | ((Annotation_Ak83.CDS.8526 or Annotation_Ak83.CDS.10539 or smc04037 or smc02025 or smc01525 or Annotation_Ak83.CDS.9196 or smc00786 or Annotation_Ak83.CDS.9539 or Annotation_Ak83.CDS.7849 or Annotation_Ak83.CDS.8556) or (Annotation_Ak83.CDS.8019 or smc02423 or smc04288 or Annotation_Ak83.CDS.8520 or Annotation_Ak83.CDS.8662 or Annotation_Ak83.CDS.9660) or (Annotation_Ak83.CDS.10324) or (Annotation_Ak83.CDS.8661 or Annotation_Ak83.CDS.9193 or Annotation_Ak83.CDS.8018 or smc01529 or Annotation_Ak83.CDS.8519) or (smc02830 or Annotation_Ak83.CDS.10322)) or (((smc04037 or smc02025 or smc01525 or smc00786) or (smc02423 or smc04288) or (smc01529) or (smc02830)) or ((Annotation_Ak83.CDS.9016) or (Annotation_Ak83.CDS.9015))) | -
Gly-Try ABC transporters | Gly-Tyr [extracellular space] + H2O [cytosol] + ATP [cytosol] → Phosphate [cytosol] + ADP [cytosol] + Gly-Tyr [cytosol] | several | 3.A.1.5.- | ((Annotation_Ak83.CDS.8526 or Annotation_Ak83.CDS.10539 or smc04037 or smc02025 or smc01525 or Annotation_Ak83.CDS.9196 or smc00786 or Annotation_Ak83.CDS.9539 or Annotation_Ak83.CDS.7849 or Annotation_Ak83.CDS.8556) or (Annotation_Ak83.CDS.8019 or smc02423 or smc04288 or Annotation_Ak83.CDS.8520 or Annotation_Ak83.CDS.8662 or Annotation_Ak83.CDS.9660) or (Annotation_Ak83.CDS.10324) or (Annotation_Ak83.CDS.8661 or Annotation_Ak83.CDS.9193 or Annotation_Ak83.CDS.8018 or smc01529 or Annotation_Ak83.CDS.8519) or (smc02830 or Annotation_Ak83.CDS.10322)) or (((smc04037 or smc02025 or smc01525 or smc00786) or (smc02423 or smc04288) or (smc01529) or (smc02830)) or ((Annotation_Ak83.CDS.9016) or (Annotation_Ak83.CDS.9015))) | -
5mta transport irreversible, extracellular | 5-Methylthioadenosine [cytosol] → 5-Methylthioadenosine [extracellular space] | several | - | unknown gene | -
M-inositol ABC transport | L-Inositol [extracellular space] + H2O [cytosol] + ATP [cytosol] → H+ [cytosol] + Phosphate [cytosol] + ADP [cytosol] + L-Inositol [cytosol] | several | - | Annotation_Ak83.CDS.9796 and Annotation_Ak83.CDS.9795 and Annotation_Ak83.CDS.9794 | -
Pyruvate ABC transport | Pyruvate [extracellular space] + H2O [cytosol] + ATP [cytosol] → H+ [cytosol] + Phosphate [cytosol] + Pyruvate [cytosol] + ADP [cytosol] | several | - | ((Annotation_Ak83.CDS.10260 and Annotation_Ak83.CDS.2964 and Annotation_Ak83.CDS.10258) or (smc02772 and smc02773 and smc02774)) or ((smc02772 and smc02773 and smc02774)) | -
Acetic Acid transport via diffusion | Acetate [extracellular space] → Acetate [cytosol] | several | - | - | -
Formic Acid transport via diffusion | Formate [extracellular space] → Formate [cytosol] | several | - | - | -
formate dehydrogenase (quinone-8: 2 protons) | Ubiquinone-8 [cytosol] + 3 H+ [cytosol] + Formate [cytosol] → 2 H+ [extracellular space] + CO2 [cytosol] + Ubiquinol-8 [cytosol] | several | 1.2.2.1 | Annotation_Ak83.CDS.8076 and Annotation_Ak83.CDS.8075 and Annotation_Ak83.CDS.8074 and Annotation_Ak83.CDS.8073 | -
L-phenylalanine ABC transport | L-Phenylalanine [extracellular space] + H2O [cytosol] + ATP [cytosol] → H+ [cytosol] + Phosphate [cytosol] + ADP [cytosol] + L-Phenylalanine [cytosol] | several | - | (smc02118 and smc02119 and smc02120 and smc02121) or (smc02118 and smc02119 and smc02120 and smc02121) | -
L-tyrosine ABC transport | L-Tyrosine [extracellular space] + H2O [cytosol] + ATP [cytosol] → H+ [cytosol] + Phosphate [cytosol] + ADP [cytosol] + L-Tyrosine [cytosol] | several | - | (smc02118 and smc02119 and smc02120 and smc02121) or (smc02118 and smc02119 and smc02120 and smc02121) | -
Sucrose ABC transport | Sucrose [extracellular space] + H2O [cytosol] + ATP [cytosol] → H+ [cytosol] + Phosphate [cytosol] + Sucrose [cytosol] + ADP [cytosol] | several | - | ((Annotation_Ak83.CDS.9336 and Annotation_Ak83.CDS.9335 and Annotation_Ak83.CDS.9334 and Annotation_Ak83.CDS.9333) or (smc03061 and smc03062 and smc03063 and smc03065)) or ((smc03061 and smc03062 and smc03063 and smc03065)) | -
D-fructose ABC transport | D-Fructose [extracellular space] + H2O [cytosol] + ATP [cytosol] → H+ [cytosol] + Phosphate [cytosol] + D-Fructose [cytosol] + ADP [cytosol] | several | - | (smc02171 and smc02170 and smc02169) or (smc02171 and smc02170 and smc02169) | -
L-cysteine ABC transport | L-Cysteine [extracellular space] + H2O [cytosol] + ATP [cytosol] → H+ [cytosol] + Phosphate [cytosol] + ADP [cytosol] + L-Cysteine [cytosol] | several | - | (smc02118 and smc02119 and smc02120 and smc02121) or (smc02118 and smc02119 and smc02120 and smc02121) | -
Glycerol ABC transport | Glycerol [extracellular space] + H2O [cytosol] + ATP [cytosol] → H+ [cytosol] + Phosphate [cytosol] + ADP [cytosol] + Glycerol [cytosol] | several | - | (smc02514 and smc02515 and smc02516 and smc02517 and smc02518 and smc02519) or (smc02514 and smc02515 and smc02516 and smc02517 and smc02518 and smc02519) | -
D-alanine:sodium symport | D-Alanine [extracellular space] + Na+ [extracellular space] → Na+ [cytosol] + D-Alanine [cytosol] | several | - | smc04263 or smc04263 | -
N-Acetyl-D-Glucosamine transport via diffusion | N-Acetyl-D-glucosamine [extracellular space] → N-Acetyl-D-glucosamine [cytosol] | several | - | - | -
Adenine transport via diffusion | Adenine [extracellular space] → Adenine [cytosol] | several | - | - | -
Acetoacetic Acid transport via diffusion | Acetoacetate [extracellular space] → Acetoacetate [cytosol] | several | - | - | -
Thymine transport via diffusion | Thymine [extracellular space] → Thymine [cytosol] | several | - | - | -
Agmatine ABC transport | Agmatine [extracellular space] + H2O [cytosol] + ATP [cytosol] → H+ [cytosol] + Phosphate [cytosol] + ADP [cytosol] + Agmatine [cytosol] | several | - | (smc01652 and smc01653 and smc01654 and smc01655) or (smc01652 and smc01653 and smc01654 and smc01655) | -
Glycogen transport via diffusion | Glycogen [extracellular space] → Glycogen [cytosol] | several | - | - | -
D-cellobiose ABC transport | CELB [extracellular space] + H2O [cytosol] + ATP [cytosol] → H+ [cytosol] + Phosphate [cytosol] + CELB [cytosol] + ADP [cytosol] | several | - | (smc04256 and smc04257 and smc04258 and smc04259) or (smc04256 and smc04257 and smc04258 and smc04259) | -
L-Lactic Acid transport via diffusion | L-Lactate [extracellular space] → L-Lactate [cytosol] | several | - | - | -
L-threonine ABC transport | L-Threonine [extracellular space] + H2O [cytosol] + ATP [cytosol] → H+ [cytosol] + Phosphate [cytosol] + ADP [cytosol] + L-Threonine [cytosol] | several | - | (smc02118 and smc02119 and smc02120 and smc02121) or (smc02118 and smc02119 and smc02120 and smc02121) | -
2-Aminoethanol transport via diffusion | Aminoethanol [extracellular space] → Aminoethanol [cytosol] | several | - | - | -
Adenosine transport via diffusion | Adenosine [extracellular space] → Adenosine [cytosol] | several | - | - | -
Thymidine transport via diffusion | Thymidine [extracellular space] → Thymidine [cytosol] | several | - | - | -
D-arabinose ABC transport | D-Arabinose [extracellular space] + H2O [cytosol] + ATP [cytosol] → H+ [cytosol] + Phosphate [cytosol] + ADP [cytosol] + D-Arabinose [cytosol] | several | - | Annotation_Ak83.CDS.7964 and Annotation_Ak83.CDS.7963 and Annotation_Ak83.CDS.7962 and Annotation_Ak83.CDS.7961 | -
D-glutamic acid transport via diffusion | D-Glutamate [extracellular space] → D-Glutamate [cytosol] | several | - | - | -
Methylamine transport via diffusion | Methanamine [extracellular space] → Methanamine [cytosol] | several | - | - | -
Protocatechuate ABC transport | Protocatechuate [extracellular space] + H2O [cytosol] + ATP [cytosol] → H+ [cytosol] + Phosphate [cytosol] + ADP [cytosol] + Protocatechuate [cytosol] | several | - | Annotation_Ak83.CDS.9741 and Annotation_Ak83.CDS.9742 and Annotation_Ak83.CDS.9743 and Annotation_Ak83.CDS.9744 and Annotation_Ak83.CDS.9745 | -
Guanine transport via diffusion | Guanine [extracellular space] → Guanine [cytosol] | several | - | - | -
Homoserine ABC transport | L-Homoserine [extracellular space] + H2O [cytosol] + ATP [cytosol] → H+ [cytosol] + Phosphate [cytosol] + ADP [cytosol] + L-Homoserine [cytosol] | several | - | smc02219 and unknown genes | -
Inosine transport via diffusion | Inosine [extracellular space] → Inosine [cytosol] | several | - | - | -
Uridine ABC transport | Uridine [extracellular space] + H2O [cytosol] + ATP [cytosol] → H+ [cytosol] + Phosphate [cytosol] + ADP [cytosol] + Uridine [cytosol] | several | - | (smc01823 and smc01825 and smc01826 and smc01827) or (smc01823 and smc01825 and smc01826 and smc01827) | -
L-citrulline ABC transport | Citrulline [extracellular space] + H2O [cytosol] + ATP [cytosol] → H+ [cytosol] + Phosphate [cytosol] + ADP [cytosol] + Citrulline [cytosol] | several | - | Annotation_Ak83.CDS.10502 and Annotation_Ak83.CDS.10501 and Annotation_Ak83.CDS.10500 and unknown gene | -
D-glucosamine ABC transport | GLUM [extracellular space] + H2O [cytosol] + ATP [cytosol] → H+ [cytosol] + Phosphate [cytosol] + ADP [cytosol] + GLUM [cytosol] | several | - | ((Annotation_Ak83.CDS.10466 and Annotation_Ak83.CDS.10465 and Annotation_Ak83.CDS.10464 and Annotation_Ak83.CDS.10463) or (Annotation_Ak83.CDS.10460 and Annotation_Ak83.CDS.10457 and Annotation_Ak83.CDS.10456 and Annotation_Ak83.CDS.10455) or unknown genes | -
gamma-Amino Butyric Acid transport via diffusion | GABA [extracellular space] → GABA [cytosol] | several | - | - | -
Urate transport via diffusion | Urate [extracellular space] → Urate [cytosol] | several | - | - | -
Guanosine transport via diffusion | Guanosine [extracellular space] → Guanosine [cytosol] | several | - | - | -
Histamine transport via diffusion | Histamine [extracellular space] → Histamine [cytosol] | several | - | - | -
D-mannitol ABC transport | D-Mannitol [extracellular space] + H2O [cytosol] + ATP [cytosol] → H+ [cytosol] + Phosphate [cytosol] + ADP [cytosol] + D-Mannitol [cytosol] | several | - | (smc02514 and smc02515 and smc02516 and smc02517 and smc02518 and smc02519) or (smc02514 and smc02515 and smc02516 and smc02517 and smc02518 and smc02519) | -
D-aspartic acid transport via diffusion | D-Aspartate [extracellular space] → D-Aspartate [cytosol] | several | - | - | -
5-Aminovaleric acid transport via diffusion | 5-Aminopentanoate [extracellular space] → 5-Aminopentanoate [cytosol] | several | - | - | -
Cytidine transport via diffusion | Cytidine [extracellular space] → Cytidine [cytosol] | several | - | - | -
Tyramine transport via diffusion | Tyramine [extracellular space] → Tyramine [cytosol] | several | - | - | -
Formamide transport via diffusion | Formamide [extracellular space] → Formamide [cytosol] | several | - | - | -
D-raffinose ABC transport | Melitose [extracellular space] + H2O [cytosol] + ATP [cytosol] → H+ [cytosol] + Phosphate [cytosol] + ADP [cytosol] + Melitose [cytosol] | several | - | Annotation_Ak83.CDS.9660 and Annotation_Ak83.CDS.9659 and Annotation_Ak83.CDS.9658 and Annotation_Ak83.CDS.9657 | -
I-erythritol ABC transport | Phycite [extracellular space] + H2O [cytosol] + ATP [cytosol] → H+ [cytosol] + Phosphate [cytosol] + ADP [cytosol] + Phycite [cytosol] | several | - | (smc01624 and smc01625 and smc01626 and smc01627 and smc01628) or (smc01624 and smc01625 and smc01626 and smc01627 and smc01628) | -
N-Acetyl-D-mannosamine transport via diffusion | N-Acetyl-D-mannosamine [extracellular space] → N-Acetyl-D-mannosamine [cytosol] | several | - | - | -
D-lysine transport via diffusion | D-Lysine [extracellular space] → D-Lysine [cytosol] | several | - | - | -
D-sorbitol ABC transport | Sorbitol [extracellular space] + H2O [cytosol] + ATP [cytosol] → H+ [cytosol] + Phosphate [cytosol] + ADP [cytosol] + Sorbitol [cytosol] | several | - | (smc01624 and smc01625 and smc01626 and smc01627 and smc01628) or (smc01624 and smc01625 and smc01626 and smc01627 and smc01628) | -
D-tagatose ABC transport | D-Tagatose [extracellular space] + H2O [cytosol] + ATP [cytosol] → H+ [cytosol] + Phosphate [cytosol] + ADP [cytosol] + D-Tagatose [cytosol] | several | - | (Annotation_Ak83.CDS.8125 and Annotation_Ak83.CDS.8124 and Annotation_Ak83.CDS.8123 and Annotation_Ak83.CDS.8122) or (Annotation_Ak83.CDS.10237 and Annotation_Ak83.CDS.10236 and Annotation_Ak83.CDS.10235) | -
Ethylamine transport via diffusion | Ethylamine [extracellular space] → Ethylamine [cytosol] | several | - | - | -
Trigonelline ABC transport | Gynesine [extracellular space] + H2O [cytosol] + ATP [cytosol] → H+ [cytosol] + Phosphate [cytosol] + ADP [cytosol] + Gynesine [cytosol] | several | - | Annotation_Ak83.CDS.8944 and Annotation_Ak83.CDS.8943 and Annotation_Ak83.CDS.8942 and Annotation_Ak83.CDS.8941 | -
L-fucose ABC transport | L-Fucose [extracellular space] + H2O [cytosol] + ATP [cytosol] → H+ [cytosol] + Phosphate [cytosol] + ADP [cytosol] + L-Fucose [cytosol] | several | - | ((smc02774 and smc02773 and smc02772) or (Annotation_Ak83.CDS.9223 and Annotation_Ak83.CDS.9222 and Annotation_Ak83.CDS.9221) or (Annotation_Ak83.CDS.7964 and Annotation_Ak83.CDS.7963 and Annotation_Ak83.CDS.7962 and Annotation_Ak83.CDS.7961)) or ((smc02774 and smc02773 and smc02772)) | -
(R)-3-hydroxybutyric acid transport via diffusion | (R)-3-Hydroxybutanoate [extracellular space] → (R)-3-Hydroxybutanoate [cytosol] | several | - | - | -
N-Acetyl-D-Galactosamine transport via diffusion | N-Acetyl-D-chondrosamine [extracellular space] → N-Acetyl-D-chondrosamine [cytosol] | several | - | - | -
trans-4-hydroxy-L-proline ABC transport | trans-4-Hydroxy-L-proline [extracellular space] + H2O [cytosol] + ATP [cytosol] → H+ [cytosol] + Phosphate [cytosol] + ADP [cytosol] + trans-4-Hydroxy-L-proline [cytosol] | several | - | Annotation_Ak83.CDS.9392 and Annotation_Ak83.CDS.9391 and Annotation_Ak83.CDS.9390 and Annotation_Ak83.CDS.9389 | -
Salicin ABC transport | Salicin [extracellular space] + H2O [cytosol] + ATP [cytosol] → H+ [cytosol] + Phosphate [cytosol] + Salicin [cytosol] + ADP [cytosol] | several | - | (smc04256 and smc04257 and smc04258 and smc04259) or (smc04256 and smc04257 and smc04258 and smc04259) | -
Stachyose transport via diffusion | Stachyose [extracellular space] → Stachyose [cytosol] | several | - | - | -
Dulcitol ABC transport | Dulcose [extracellular space] + H2O [cytosol] + ATP [cytosol] → H+ [cytosol] + Phosphate [cytosol] + ADP [cytosol] + Dulcose [cytosol] | several | - | ((smc01496 and smc01497 and smc01498 and smc01499) or (Annotation_Ak83.CDS.10237 and Annotation_Ak83.CDS.10236 and Annotation_Ak83.CDS.10235)) or ((smc01496 and smc01497 and smc01498 and smc01499)) | -
Palatinose ABC transport | Palatinose [extracellular space] + H2O [cytosol] + ATP [cytosol] → H+ [cytosol] + Phosphate [cytosol] + ADP [cytosol] + Palatinose [cytosol] | several | - | Annotation_Ak83.CDS.9336 and Annotation_Ak83.CDS.9335 and Annotation_Ak83.CDS.9334 and Annotation_Ak83.CDS.9333 | -
Xanthosine transport via diffusion | Xanthosine [extracellular space] → Xanthosine [cytosol] | several | - | - | -
L-Pyroglutamic Acid transport via diffusion | 5-Oxoproline [extracellular space] → 5-Oxoproline [cytosol] | several | - | - | -
D-arabitol transport via diffusion | D-Lyxitol [extracellular space] → D-Lyxitol [cytosol] | several | - | - | -
D-galactosamine ABC transport | D-Chondrosamine [extracellular space] + H2O [cytosol] + ATP [cytosol] → H+ [cytosol] + Phosphate [cytosol] + ADP [cytosol] + D-Chondrosamine [cytosol] | several | - | (Annotation_Ak83.CDS.10466 and Annotation_Ak83.CDS.10465 and Annotation_Ak83.CDS.10464 and Annotation_Ak83.CDS.10463) or (Annotation_Ak83.CDS.10460 and Annotation_Ak83.CDS.10457 and Annotation_Ak83.CDS.10456 and Annotation_Ak83.CDS.10455) | -
6-Aminocaproic acid transport via diffusion | Epsilcapramine [extracellular space] → Epsilcapramine [cytosol] | several | - | - | -
cis-4-hydroxy-D-proline ABC transport | cis-4-Hydroxy-D-proline [extracellular space] + H2O [cytosol] + ATP [cytosol] → H+ [cytosol] + Phosphate [cytosol] + ADP [cytosol] + cis-4-Hydroxy-D-proline [cytosol] | several | - | Annotation_Ak83.CDS.9392 and Annotation_Ak83.CDS.9391 and Annotation_Ak83.CDS.9390 and Annotation_Ak83.CDS.9389 | -
Mannosamine transport via diffusion | D-Mannosamine [extracellular space] → D-Mannosamine [cytosol] | several | - | - | -
Methyl beta-D-galactopyranoside ABC transport | Methyl beta-D-galactoside [extracellular space] + H2O [cytosol] + ATP [cytosol] → H+ [cytosol] + Phosphate [cytosol] + ADP [cytosol] + Methyl beta-D-galactoside [cytosol] | several | - | Annotation_Ak83.CDS.10139 and Annotation_Ak83.CDS.10138 and Annotation_Ak83.CDS.10137 | -
Phenylethylamine transport via diffusion | Phenethylamine [extracellular space] → Phenethylamine [cytosol] | several | - | - | -
D-melibiose ABC transport | Melibiose [extracellular space] + H2O [cytosol] + ATP [cytosol] → H+ [cytosol] + Phosphate [cytosol] + ADP [cytosol] + Melibiose [cytosol] | several | - | Annotation_Ak83.CDS.9660 and Annotation_Ak83.CDS.9659 and Annotation_Ak83.CDS.9658 and Annotation_Ak83.CDS.9657 | -
Acetamide transport via diffusion | Acetamide [extracellular space] → Acetamide [cytosol] | several | - | - | -
Psicose ABC transport | D-Psicose [extracellular space] + H2O [cytosol] + ATP [cytosol] → H+ [cytosol] + Phosphate [cytosol] + ADP [cytosol] + D-Psicose [cytosol] | several | - | Annotation_Ak83.CDS.9188 and Annotation_Ak83.CDS.9187 and Annotation_Ak83.CDS.9186 and Annotation_Ak83.CDS.9185 | -
Biuret transport via diffusion | Biuret [extracellular space] → Biuret [cytosol] | several | - | - | -
Lactulose ABC transport | Lactulose [extracellular space] + H2O [cytosol] + ATP [cytosol] → H+ [cytosol] + Phosphate [cytosol] + ADP [cytosol] + Lactulose [cytosol] | several | - | Annotation_Ak83.CDS.10139 and Annotation_Ak83.CDS.10138 and Annotation_Ak83.CDS.10137 | -
Gentiobiose ABC transport | Gentiobiose [extracellular space] + H2O [cytosol] + ATP [cytosol] → H+ [cytosol] + Phosphate [cytosol] + Gentiobiose [cytosol] + ADP [cytosol] | several | - | (smc04256 and smc04257 and smc04258 and smc04259) or (smc04256 and smc04257 and smc04258 and smc04259) | -
Dextrin ABC transport | Dextrin [extracellular space] + H2O [cytosol] + ATP [cytosol] → H+ [cytosol] + Phosphate [cytosol] + ADP [cytosol] + Dextrin [cytosol] | several | - | (smc04393 and smc04394 and smc04395 and smc04396) or (smc04393 and smc04394 and smc04395 and smc04396) | -
Pectin transport via diffusion | Pectin [extracellular space] → Pectin [cytosol] | several | - | - | -
b-Methyl-D-Glucoside transport via diffusion | b-Methyl-D-Glucoside [extracellular space] → b-Methyl-D-Glucoside [cytosol] | several | - | - | -
Laminarin transport via diffusion | Laminarin [extracellular space] → Laminarin [cytosol] | several | - | - | -
Adonitol ABC transport | Ribitol [extracellular space] + H2O [cytosol] + ATP [cytosol] → H+ [cytosol] + Phosphate [cytosol] + ADP [cytosol] + Ribitol [cytosol] | several | - | (smc01624 and smc01625 and smc01626 and smc01627 and smc01628) or (smc01624 and smc01625 and smc01626 and smc01627 and smc01628) | -
L-arabitol ABC transport | L-Lyxitol [extracellular space] + H2O [cytosol] + ATP [cytosol] → H+ [cytosol] + Phosphate [cytosol] + ADP [cytosol] + L-Lyxitol [cytosol] | several | - | (smc01624 and smc01625 and smc01626 and smc01627 and smc01628) or (smc01624 and smc01625 and smc01626 and smc01627 and smc01628) | -
D-proline ABC transport | D-Proline [extracellular space] + H2O [cytosol] + ATP [cytosol] → H+ [cytosol] + Phosphate [cytosol] + ADP [cytosol] + D-Proline [cytosol] | several | - | Annotation_Ak83.CDS.9392 and Annotation_Ak83.CDS.9391 and Annotation_Ak83.CDS.9390 and Annotation_Ak83.CDS.9389 | -
L-Ectoine ABC transport | Ectoine [extracellular space] + H2O [cytosol] + ATP [cytosol] → H+ [cytosol] + Phosphate [cytosol] + ADP [cytosol] + Ectoine [cytosol] | several | - | Annotation_Ak83.CDS.9234 and Annotation_Ak83.CDS.9233 and Annotation_Ak83.CDS.9232 and Annotation_Ak83.CDS.9231 | -
Hydroxyectoine ABC transport | 5-Hydroxyectoine [extracellular space] + H2O [cytosol] + ATP [cytosol] → H+ [cytosol] + Phosphate [cytosol] + ADP [cytosol] + 5-Hydroxyectoine [cytosol] | several | - | Annotation_Ak83.CDS.9234 and Annotation_Ak83.CDS.9233 and Annotation_Ak83.CDS.9232 and Annotation_Ak83.CDS.9231 | -
L-rhamnose ABC transport | L-Rhamnose [extracellular space] + H2O [cytosol] + ATP [cytosol] → H+ [cytosol] + Phosphate [cytosol] + ADP [cytosol] + L-Rhamnose [cytosol] | several | - | (smc02324 and smc02325 and smc03000 and smc03001 and smc03003) or (smc02324 and smc02325 and smc03000 and smc03001 and smc03003) | -
2-aminoethylphosphonate ABC transport | Ciliatine [extracellular space] + H2O [cytosol] + ATP [cytosol] → H+ [cytosol] + Phosphate [cytosol] + ADP [cytosol] + Ciliatine [cytosol] | several | - | ((Annotation_Ak83.CDS.10340 and Annotation_Ak83.CDS.10341 and Annotation_Ak83.CDS.10342 and Annotation_Ak83.CDS.10343) or unknown genes | -
N2 gas transport by diffusion | N2 [extracellular space] ⇌ N2 [cytosol] | several | - | - | -
cob(I)alamine transport by diffusion | Cbl [extracellular space] ⇌ Cbl [cytosol] | several | - | - | -
Homocitrate ABC transport | Homocitrate [extracellular space] + H2O [cytosol] + ATP [cytosol] → H+ [cytosol] + Phosphate [cytosol] + ADP [cytosol] + Homocitrate [cytosol] | several | - | unknown gene | -
H2 diffusion out | H2 [cytosol] → H2 [extracellular space] | several | - | - | -
Manganese-ABC transport | Mn2+ [extracellular space] + H2O [cytosol] + ATP [cytosol] → Mn2+ [cytosol] + H+ [cytosol] + Phosphate [cytosol] + ADP [cytosol] | several | 3.6.3.35, 3.A.1.15.-, 7.2.2.c | (smc02508 and smc02507 and smc02509 and smc02506) or ((smc02508 and smc02507 and smc02509 and smc02506)) | -
manganese (Mn+2) transport out via proton antiport (periplasm) | H+ [extracellular space] + Mn2+ [cytosol] ⇌ Mn2+ [extracellular space] + H+ [cytosol] | several | - | smc02724 or smc02724 | -
Zinc-ABC transport | Zn2+ [extracellular space] + H2O [cytosol] + ATP [cytosol] → Zn2+ [cytosol] + H+ [cytosol] + Phosphate [cytosol] + ADP [cytosol] | several | 3.A.1.15.-, 7.2.2.s | (smc04244 and smc04245 and smc04243) or ((smc04244 and smc04245 and smc04243)) | -
ZN2t4 | H+ [extracellular space] + K+ [extracellular space] + Zn2+ [cytosol] ⇌ Zn2+ [extracellular space] + K+ [cytosol] + H+ [cytosol] | several | - | smc04167 or (smc04167) | -
D-Ribose ABC transport | D-Ribose [extracellular space] + H2O [cytosol] + ATP [cytosol] → H+ [cytosol] + Phosphate [cytosol] + ADP [cytosol] + D-Ribose [cytosol] | several | 3.6.3.17 | (Annotation_Ak83.CDS.9345 or Annotation_Ak83.CDS.10266 or Annotation_Ak83.CDS.9311) and (Annotation_Ak83.CDS.8547 or Annotation_Ak83.CDS.9632 or Annotation_Ak83.CDS.10727 or Annotation_Ak83.CDS.10048 or Annotation_Ak83.CDS.10267 or Annotation_Ak83.CDS.9789 or Annotation_Ak83.CDS.7924 or Annotation_Ak83.CDS.9309 or Annotation_Ak83.CDS.10731 or Annotation_Ak83.CDS.9835) and (Annotation_Ak83.CDS.9186 or Annotation_Ak83.CDS.9788 or smc02452 or Annotation_Ak83.CDS.9308 or Annotation_Ak83.CDS.7963 or smc02031 or Annotation_Ak83.CDS.8548 or smc03814 or Annotation_Ak83.CDS.7923 or Annotation_Ak83.CDS.9343 or Annotation_Ak83.CDS.9524 or Annotation_Ak83.CDS.9998 or Annotation_Ak83.CDS.1957 or Annotation_Ak83.CDS.9836 or Annotation_Ak83.CDS.10049 or smc02019 or Annotation_Ak83.CDS.9688 or Annotation_Ak83.CDS.10139 or Annotation_Ak83.CDS.10269) | -
D-ribose transport out via ABC system | H2O [cytosol] + ATP [cytosol] + D-Ribose [cytosol] → D-Ribose [extracellular space] + H+ [cytosol] + Phosphate [cytosol] + ADP [cytosol] | several | 3.A.1.2.- | (Annotation_Ak83.CDS.9345 or Annotation_Ak83.CDS.10266 or Annotation_Ak83.CDS.9311) and (Annotation_Ak83.CDS.8547 or Annotation_Ak83.CDS.9632 or Annotation_Ak83.CDS.10727 or Annotation_Ak83.CDS.10048 or Annotation_Ak83.CDS.10267 or Annotation_Ak83.CDS.9789 or Annotation_Ak83.CDS.7924 or Annotation_Ak83.CDS.9309 or Annotation_Ak83.CDS.10731 or Annotation_Ak83.CDS.9835) and (Annotation_Ak83.CDS.9186 or Annotation_Ak83.CDS.9788 or smc02452 or Annotation_Ak83.CDS.9308 or Annotation_Ak83.CDS.7963 or smc02031 or Annotation_Ak83.CDS.8548 or smc03814 or Annotation_Ak83.CDS.7923 or Annotation_Ak83.CDS.9343 or Annotation_Ak83.CDS.9524 or Annotation_Ak83.CDS.9998 or Annotation_Ak83.CDS.1957 or Annotation_Ak83.CDS.9836 or Annotation_Ak83.CDS.10049 or smc02019 or Annotation_Ak83.CDS.9688 or Annotation_Ak83.CDS.10139 or Annotation_Ak83.CDS.10269) | -
LYSt3r | H+ [extracellular space] + L-Lysine [cytosol] ⇌ L-Lysine [extracellular space] + H+ [cytosol] | several | - | smc01425 or (smc01425) | -
L-lysine ABC transport | L-Lysine [extracellular space] + H2O [cytosol] + ATP [cytosol] → H+ [cytosol] + Phosphate [cytosol] + ADP [cytosol] + L-Lysine [cytosol] | several | 3.6.3.21 | Annotation_Ak83.CDS.8022 and Annotation_Ak83.CDS.8021 and Annotation_Ak83.CDS.8020 and Annotation_Ak83.CDS.8019 and Annotation_Ak83.CDS.8018 | -
Copper export via ATPase | H2O [cytosol] + ATP [cytosol] + Cu2+ [cytosol] → Cu2+ [extracellular space] + H+ [cytosol] + Phosphate [cytosol] + ADP [cytosol] | several | 3.6.3.-, 3.6.3.4, 3.A.3.-.- | Annotation_Ak83.CDS.10174 or Annotation_Ak83.CDS.861 or Annotation_Ak83.CDS.8962 or Annotation_Ak83.CDS.8455 or Annotation_Ak83.CDS.8814 | -
Copper transport via ABC system | Cu2+ [extracellular space] + H2O [cytosol] + ATP [cytosol] → H+ [cytosol] + Phosphate [cytosol] + ADP [cytosol] + Cu2+ [cytosol] | several | - | Annotation_Ak83.CDS.10174 or Annotation_Ak83.CDS.861 or Annotation_Ak83.CDS.8962 or Annotation_Ak83.CDS.8455 or Annotation_Ak83.CDS.8814 | -
L-ornithine ABC transport | Ornithine [extracellular space] + H2O [cytosol] + ATP [cytosol] → H+ [cytosol] + Phosphate [cytosol] + ADP [cytosol] + Ornithine [cytosol] | several | 3.6.3.21 | (smc02118 and smc02119 and smc02120 and smc02121) or (smc02118 and smc02119 and smc02120 and smc02121) | -
arginine/ornithine antiporter | L-Arginine [extracellular space] + Ornithine [cytosol] ⇌ Ornithine [extracellular space] + L-Arginine [cytosol] | several | - | Annotation_Ak83.CDS.8673 or Annotation_Ak83.CDS.8674 | -
cobalt transport in/out via permease (no H+) | Co2+ [cytosol] ⇌ Co2+ [extracellular space] | several | - | (smc00874 or smc00399) or ((smc00874 or smc00399) or (Annotation_Ak83.CDS.8195)) | -
Cobalt ABC transport | Co2+ [extracellular space] + H2O [cytosol] + ATP [cytosol] → Co2+ [cytosol] + H+ [cytosol] + Phosphate [cytosol] + ADP [cytosol] | several | - | Annotation_Ak83.CDS.9592 and Annotation_Ak83.CDS.9591 and Annotation_Ak83.CDS.9590 | -